One subsystem of Lactobacillus jensenii IM18-3 (Tjmoutinho/Lactobacillus), a genome-scale metabolic model of Lactobacillus jensenii: 3 reactions and 4 genes.
The model file names no subsystems; reactions are grouped by the subsystem or pathway that their identifiers have in BiGG, VMH, KEGG or MetaCyc, so a group may be only a fragment of its pathway.

1. Sedoheptulose 1,7-bisphosphate D-glyceraldehyde-3-phosphate-lyase, EC 4.1.2.-, 4.1.2.13
   Sedoheptulose 1,7-bisphosphate ⇌ Glycerone-phosphate + D-Erythrose4-phosphate  (cytosol)
   Genes: 1434654_._3_._peg_._131

2. D-Fructose 6-phosphate:D-glyceraldehyde-3-phosphate glycolaldehyde transferase, EC 2.2.1.1
   D-fructose-6-phosphate + Glyceraldehyde3-phosphate ⇌ D-Xylulose5-phosphate + D-Erythrose4-phosphate  (cytosol)
   Genes: 1434654_._3_._peg_._1122 or 1434654_._3_._peg_._1121

3. D-fructose-6-phosphate D-erythrose-4-phosphate-lyase (adding phosphate; acetyl-phosphate-forming), EC 4.1.2.22
   Phosphate + D-fructose-6-phosphate → H2O + Acetylphosphate + D-Erythrose4-phosphate  (cytosol)
   Genes: 1434654_._3_._peg_._935

Genes: 1434654_._3_._peg_._131, 1434654_._3_._peg_._935, 1434654_._3_._peg_._1122, 1434654_._3_._peg_._1121

Subsystem: Carbon fixation in photosynthetic organisms